One subsystem of BPE_RA7 (Devlin-Moyer/macaw), a genome-scale metabolic model of an organism or community that the file does not name: 3 reactions and 4 genes.

- L-arginine + H2O <-> L-ornithine + urea in the system. arginase (EC 3.5.3.1), encoded by BP0538.
- 2-oxoglutarate + L-ornithine <-> L-glutamate + L-glutamate-5-semialdehyde in the system. ornithine aminotransferase;ornithine delta-aminotransferase;ornithine-delta-aminotransferase;ornithine delta-transaminase (EC 2.6.1.13), encoded by BP0539 or BP3539.
- (S)-1-pyrroline-5-carboxylate + NADH-P-OR-NOP + 2 H+ -> NAD(P)+ + L-proline in the system. pyrroline-5-carboxylate reductase;PCA reductase (EC 1.5.1.2), encoded by BP1280.

Genes: BP0539, BP3539, BP0538, BP1280

Subsystem: L-arginine degradation VI (arginase 2 pathway)